One subsystem of GCA_030284685.1 (dienerlab/2026_strain_course), a genome-scale metabolic model of an organism or community that the file does not name: 5 reactions and 2 genes.

1. alpha-D-Glucose 1-phosphate 1,6-phosphomutase, EC 5.4.2.2
   Glucose-1-phosphate ⇌ D-glucose-6-phosphate  (cytosol)
   Genes: JASUZV010000001_1_78

2. D-Ribose 1,5-phosphomutase, EC 5.4.2.7
   Ribose 1-phosphate ⇌ ribose-5-phosphate  (cytosol)
   Genes: JASUZV010000001_1_78 or JASUZV010000003_1_48

3. alpha-D-Hexose 1-phosphate 1,6-phosphomutase, EC 5.4.2.2
   alpha-D-Hexose 1-phosphate ⇌ alpha-D-Hexose 6-phosphate  (cytosol)
   Genes: JASUZV010000001_1_78

4. alpha-D-glucose 1,6-phosphomutase, EC 5.4.2.2
   Glucose-1-phosphate ⇌ beta-D-Glucose 6-phosphate  (cytosol)
   Genes: JASUZV010000001_1_78

5. D-Ribose 1,5-phosphomutase, EC 5.4.2.7
   Ribose 1-phosphate ⇌ alpha-D-Ribose 5-phosphate  (cytosol)
   Genes: JASUZV010000001_1_78 or JASUZV010000003_1_48

Subsystem: streptomycin biosynthesis